Fatty acid elongation in Berryella intestinalis
Subsystem of 1531429.0 (lanl/friendlyNets), a genome-scale metabolic model of Berryella intestinalis. It holds 6 reactions and 2 genes.
The model file names no subsystems; reactions are grouped by the subsystem or pathway that their identifiers have in BiGG, VMH, KEGG or MetaCyc, so a group may be only a fragment of its pathway.

1. (S)-Hydroxydecanoyl-CoA hydro-lyase, EC 4.2.1.17, 4.2.1.74
   (S)-Hydroxydecanoyl-CoA <-> (2E)-Decenoyl-CoA + H2O  (cytosol)
   Genes: AJC12430.1 or AJC12469.1

2. (S)-3-Hydroxydodecanoyl-CoA hydro-lyase, EC 4.2.1.17, 4.2.1.74
   (S)-3-Hydroxydodecanoyl-CoA <-> H2O + (2E)-Dodecenoyl-CoA  (cytosol)
   Genes: AJC12430.1 or AJC12469.1

3. (S)-3-Hydroxyhexadecanoyl-CoA hydro-lyase, EC 4.2.1.17, 4.2.1.74
   (S)-3-Hydroxyhexadecanoyl-CoA <-> (2E)-Hexadecenoyl-CoA + H2O  (cytosol)
   Genes: AJC12430.1 or AJC12469.1

4. (S)-Hydroxyoctanoyl-CoA hydro-lyase, EC 4.2.1.17, 4.2.1.74
   (S)-Hydroxyoctanoyl-CoA <-> H2O + (2E)-Octenoyl-CoA  (cytosol)
   Genes: AJC12430.1 or AJC12469.1

5. (S)-3-Hydroxytetradecanoyl-CoA hydro-lyase, EC 4.2.1.17, 4.2.1.74
   (S)-3-Hydroxytetradecanoyl-CoA <-> H2O + (2E)-Tetradecenoyl-CoA  (cytosol)
   Genes: AJC12430.1 or AJC12469.1

6. (S)-Hydroxyhexanoyl-CoA hydro-lyase, EC 4.2.1.-, 4.2.1.17, 4.2.1.74
   (S)-Hydroxyhexanoyl-CoA <-> H2O + (2E)-Hexenoyl-CoA  (cytosol)
   Genes: AJC12430.1 or AJC12469.1

Genes: AJC12430.1, AJC12469.1